Fructose and mannose metabolism in Clostridioides difficile 630
Subsystem of 272563.120 (emmamglass/PATHGENN), a genome-scale metabolic model of Clostridioides difficile 630. It holds 19 reactions and 73 genes.
The model file names no subsystems; reactions are grouped by the subsystem or pathway that their identifiers have in BiGG, VMH, KEGG or MetaCyc, so a group may be only a fragment of its pathway.
The model names genes by KEGG entries, such as cdf:CD630_32770. These are probably homologs, not this organism's own genes.

1. Protein-N(pai)-phosphohistidine:sugar N(pai)-phosphotransferase, EC 2.7.1.69
   beta-D-Mannose + Protein N-pros-phosphohistidine ⇌ D-mannose-6-phosphate + Protein histidine  (cytosol)
   Genes: cdf:CD630_32770 or cdf:CD630_30670 or cdf:CD630_04930 or cdf:CD630_04940 or cdf:CD630_10740 or cdf:CD630_04910 or tto:Thethe_01739 or cdf:CD630_30690 or lzh:D1B17_12095 or cdf:CD630_30700 or tep:TepRe1_1697 or cdf:CD630_32780 or lcs:LCBD_0389 or lca:LSEI_2776 or cdf:CD630_02840 or abae:CL176_08740 or bcoa:BF29_3047 or bcl:ABC4073 or pdc:CDIF630_03351

2. D-mannose-6-phosphate aldose-ketose-isomerase, EC 5.3.1.8
   D-mannose-6-phosphate ⇌ 6-O-phosphonato-beta-D-fructofuranose  (cytosol)
   Genes: cdf:CD630_24910 or pyn:PNA2_1456

3. D-Mannitol-1-Phosphate:Nad+ 5-Oxidoreductase, EC 1.1.1.140
   D-mannitol-1-phosphate + NAD ⇌ 6-O-phosphonato-beta-D-fructofuranose + NADH + H+  (cytosol)
   Genes: cdf:CD630_23310

4. Diphosphate:Beta-D-Fructose-6-Phosphate 1-Phosphotransferase, EC 2.7.1.90
   PPi + 6-O-phosphonato-beta-D-fructofuranose ⇌ Phosphate + H+ + 1,6-di-O-phosphonato-beta-D-fructofuranose  (cytosol)
   Genes: cdf:CD630_31100

5. ATP:D-fructose 6-phosphotransferase, EC 2.7.1.1, 2.7.1.4
   ATP + D-Fructose ⇌ ADP + H+ + 6-O-phosphonato-beta-D-fructofuranose  (cytosol)
   Genes: cdf:CD630_18060

6. D-Mannose 6-phosphate 1,6-phosphomutase, EC 5.4.2.8
   D-Mannose1-phosphate ⇌ D-mannose-6-phosphate  (cytosol)
   Genes: lmf:LMOf2365_1901

7. Protein-N(pai)-phosphohistidine:sugar N(pai)-phosphotransferase, EC 2.7.1.69
   Sorbitol + Protein N-pros-phosphohistidine ⇌ D-mannitol-1-phosphate + Protein histidine  (cytosol)
   Genes: cdf:CD630_24170 or cdf:CD630_07670 or cdf:CD630_24180 or pdc:CDIF630_00884 or pdc:CDIF630_00883 or cdf:CD630_24140 or cdf:CD630_07640

8. D-sorbitol-6-phosphate:NAD 2-oxidoreductase, EC 1.1.1.140
   NAD + D-mannitol-1-phosphate ⇌ NADH + H+ + D-fructose-6-phosphate  (cytosol)
   Genes: cdf:CD630_07680

9. Protein-N(pai)-phosphohistidine:sugar N(pai)-phosphotransferase, EC 2.7.1.69
   D-Fructose + Protein N-pros-phosphohistidine ⇌ D-fructose-1-phosphate + Protein histidine  (cytosol)
   Genes: tep:TepRe1_2251 or cdf:CD630_30140 or lae:LBAT_0788 or far:ABE41_017920 or cdf:CD630_30750 or cdf:CD630_25670 or cdf:CD630_24880 or pdc:CDIF630_03417 or cdf:CD630_31340 or hli:HLI_15845 or puf:UFO1_3332 or cdf:CD630_02060 or cdf:CD630_30150 or cdf:CD630_25680 or gwc:GWCH70_3394 or cdf:CD630_22690 or roc:HF520_02025 or cdf:CD630_25660 or pdc:CDIF630_03298

10. D-Fructose 1-phosphate D-glyceraldehyde-3-phosphate-lyase, EC 4.1.2.13
   D-fructose-1-phosphate ⇌ Glycerone-phosphate + D-Glyceraldehyde  (cytosol)
   Genes: cdf:CD630_31350 or cdf:CD630_04030

11. L-Fuculose-1-Phosphate Lactaldehyde-Lyase, EC 4.1.2.17
   L-Fuculose1-phosphate ⇌ L-Lactaldehyde + Glycerone-phosphate  (cytosol)
   Genes: cdf:CD630_00450 or cdf:CD630_22770

12. Fructose-1-Phosphate Kinase, EC 2.7.1.56
   ATP + D-fructose-1-phosphate ⇌ ADP + H+ + D-fructose-1,6-bisphosphate  (cytosol)
   Genes: cdf:CD630_22700

13. Protein-N(pai)-phosphohistidine:sugar N(pai)-phosphotransferase, EC 2.7.1.69
   D-Mannitol + Protein N-pros-phosphohistidine ⇌ 1-O-phosphonato-D-mannitol + Protein histidine  (cytosol)
   Genes: cdf:CD630_23320 or cdf:CD630_23340 or esx:ESOMN_v1c03080 or dat:HRM2_08670

14. Protein-N(pai)-phosphohistidine:sugar N(pai)-phosphotransferase, EC 2.7.1.69
   L-Sorbose + Protein N-pros-phosphohistidine ⇌ L-Sorbose 1P + Protein histidine  (cytosol)
   Genes: cdy:F3K33_23370

15. D-Allose-6-Phosphate Aldose-Ketose-Isomerase, EC 5.3.1.-
   D-Allose 6-phosphate ⇌ Allulose 6-phosphate  (cytosol)
   Genes: hor:Hore_17930 or cdf:CD630_23200 or cdf:CD630_34800

16. alpha-D-Glucose aldose-ketose-isomerase, EC 5.3.1.5
   ALPHA-D-GLUCOSE ⇌ D-Fructose  (cytosol)
   Genes: cdf:CD630_30640

17. D-Glucitol:NAD+ 2-oxidoreductase, EC 1.1.1.124, 1.1.1.138, 1.1.1.14
   NAD + Sorbitol ⇌ NADH + H+ + D-Fructose  (cytosol)
   Genes: cdf:CD630_23230 or cdf:CD630_22790 or cdf:CD630_23240 or cdf:CD630_04900

18. L-fucose:NAD+ 1-oxidoreductase, EC 1.1.1.122
   L-Fucose + NAD ⇌ L-Fucono-1,5-lactone + NADH + H+  (cytosol)
   Genes: rxy:Rxyl_3006

19. Mannose-1-Phosphate Guanylyltransferase, EC 2.7.7.13
   D-Mannose1-phosphate + GTP → PPi + GDP-mannose  (cytosol)
   Genes: ful:C4N20_04100 or pyn:PNA2_1456 or cdf:CD630_27790